Caprolactam degradation in Bacillus cellulosilyticus (strain ATCC 21833 / DSM 2522 / FERM P-1141 / JCM 9156 / N-4)
Subsystem of Path2Models BMID000000141870, a genome-scale metabolic model of Bacillus cellulosilyticus (strain ATCC 21833 / DSM 2522 / FERM P-1141 / JCM 9156 / N-4). It holds 1 reaction and 3 genes.
The model assigns no subsystems; reactions are grouped by the KEGG pathway of their KEGG reaction, so a group may be only a fragment of its pathway. Arrows are two-way because the pipeline did not curate directions.

1. (S)-3-hydroxyacyl-CoA:NAD+ oxidoreductase, EC 1.1.1.157, 1.1.1.35
   H(+) + NADH(2-) + 3-oxoadipyl-CoA(5-) ⇌ 3-hydroxyadipyl-CoA + NAD(+)  (intracellular)
   Genes: Bcell_4116 or MetaCyc_GHTT_3558_MONOMER or MetaCyc_GHTT_4225_MONOMER